One subsystem of AGORA2 Acinetobacter baumannii AB TG27343, a genome-scale metabolic model of Acinetobacter baumannii AB TG27343, version 2.01: 8 reactions and 11 genes.

1. Glutamine-Fructose-6-Phosphate Transaminase, EC 2.6.1.16
   D-Fructose 6-phosphate + L-glutamine => D-Glucosamine 6-phosphate + L-glutamate  (cytosol)
   Genes: 1221288.3.2177.peg

2. UDP-N-Acetylglucosamine Diphosphorylase, EC 2.7.7.23
   N-Acetyl-D-glucosamine 1-phosphate + H+ + UTP => Diphosphate + UDP-N-acetyl-alpha-D-glucosamine(2-)  (cytosol)
   Genes: 1221288.3.2178_5_4.peg

3. UDP-N-acetylglucosamine 2-epimerase, EC 5.1.3.14
   UDP-N-acetyl-alpha-D-glucosamine(2-) <=> UDP-N-acetyl-D-mannosamine  (cytosol)
   Genes: B785_RS0105640 or B785_RS0100660

4. UDP-N-acetyl-D-glucosamine 2-epimerase (Hydrolysis), EC 3.2.1.183, 5.1.3.14, 5.1.3.7
   H2O + UDP-N-acetyl-alpha-D-glucosamine(2-) <=> N-acetyl-D-mannosamine + H+ + UDP  (cytosol)
   Genes: B785_RS0105640 or B785_RS0100660

5. UDP-N-Acetylglucosamine 4-Epimerase, EC 5.1.3.7
   UDP-N-acetyl-alpha-D-glucosamine(2-) <=> UDP-N-acetyl-D-galactosamine(2-)  (cytosol)
   Genes: B785_RS0105605 or B785_RS0105650 or B785_RS0105910 or B785_RS0105680

6. UDP-N-acetylglucosamine acyltransferase, EC 2.3.1.129
   (R)-3-Hydroxytetradecanoyl-[acyl-carrier protein] + UDP-N-acetyl-alpha-D-glucosamine(2-) <=> acyl carrier protein + UDP-3-O-(3-hydroxytetradecanoyl)-N-acetylglucosamine  (cytosol)
   Genes: B785_RS0106030

7. UDP-N-acetylglucosamine 1-carboxyvinyltransferase (EC 2.5.1.7)
   Phosphoenolpyruvate + UDP-N-acetyl-alpha-D-glucosamine(2-) <=> phosphate + UDP-N-acetyl-3-O-(1-carboxyvinyl)-D-glucosamine  (cytosol)
   Genes: B785_RS0108055

8. UDPgalactopyranose mutase, EC 5.4.99.9
   UDP-D-galactose(2-) => UDP-D-galacto-1,4-furanose  (cytosol)
   Genes: B785_RS0102925

Genes: 1221288.3.2177.peg, B785_RS0105640, B785_RS0100660, B785_RS0105605, B785_RS0105650, B785_RS0105910, B785_RS0105680, B785_RS0106030, B785_RS0108055, 1221288.3.2178_5_4.peg, B785_RS0102925

Subsystem: Aminosugar metabolism